Glutathione metabolism in Acinetobacter baumannii strain 470.3774
Subsystem of iCN718 strain model 470.3774, a genome-scale metabolic model of Acinetobacter baumannii strain 470.3774. It holds 5 reactions and 8 genes.

reaction | equation | compartment | EC | gene rule | PMID
Alanyl aminopeptidase (cys-gly) | Cys Gly C5H10N2O3S + H2O -> L-Cysteine + Glycine | cytosol | 3.4.11.1, 3.4.11.2, 3.4.11.23 | ABAYE3540 or ABAYE1469 or ABAYE1209 | -
Gamma-glutamylcysteine synthetase | ATP C10H12N5O13P3 + L-Cysteine + L-Glutamate <-> ADP C10H12N5O10P2 + Gamma-L-Glutamyl-L-cysteine + H+ + Phosphate | cytosol | 6.3.2.2 | ABAYE0116 | -
Glutathione synthetase | ATP C10H12N5O13P3 + Gamma-L-Glutamyl-L-cysteine + Glycine <-> ADP C10H12N5O10P2 + Reduced glutathione + H+ + Phosphate | cytosol | 6.3.2.3 | ABAYE0147 | -
Glutathione peridoxase | 2 Reduced glutathione + Hydrogen peroxide <-> Oxidized glutathione + 2 H2O | cytosol | 1.11.1.9 | ABAYE2184 or ABAYE3713 | -
Glutathione hydralase (periplasmic) | Reduced glutathione + H2O -> Cys Gly C5H10N2O3S + L-Glutamate | cytosol | 3.4.19, 3.4.19.13 | ABAYE2905 | -